The Consensus Genome-Scale Metabolic Model of Yeast (hongzhonglu/digital_cell_course): Transport [c, n]
Organism: Saccharomyces cerevisiae S288C
49 reactions.

reaction | equation | compartment | EC | gene rule | PMID
r_1560: 1D-myo-inositol 1,3,4,5,6-pentakisphosphate diffusion | myo-inositol 1,3,4,5,6-pentakisphosphate [cytoplasm] <=> myo-inositol 1,3,4,5,6-pentakisphosphate [nucleus] | several | - | - | -
r_1587: 2-oxoglutarate transport | 2-oxoglutarate [cytoplasm] <=> 2-oxoglutarate [nucleus] | several | - | - | -
r_1635: acetate transport | acetate [cytoplasm] <=> acetate [nucleus] | several | - | - | -
r_1637: acetyl-CoA transport | acetyl-CoA [cytoplasm] <=> acetyl-CoA [nucleus] | several | - | - | -
r_1644: ADP transport | ADP [cytoplasm] <=> ADP [nucleus] | several | - | - | -
r_1656: AMP transport | AMP [nucleus] <=> AMP [cytoplasm] | several | - | - | -
r_1660: ATP diffusion | ATP [cytoplasm] <=> ATP [nucleus] | several | - | - | -
r_1669: bicarbonate transport | bicarbonate [cytoplasm] <=> bicarbonate [nucleus] | several | - | - | -
r_1675: CDP transport | CDP [cytoplasm] <=> CDP [nucleus] | several | - | - | -
r_1694: CO2 transport | CO2 [nucleus] <=> CO2 [cytoplasm] | several | - | - | -
r_1699: coenzyme A transport | CoA [cytoplasm] <=> CoA [nucleus] | several | - | - | -
r_1720: dADP transport | dADP [cytoplasm] <=> dADP [nucleus] | several | - | - | -
r_1721: dCDP transport | dCDP [cytoplasm] <=> dCDP [nucleus] | several | - | - | -
r_1726: deamino-NAD+ diffusion | deamido-NAD(+) [cytoplasm] <=> deamido-NAD(+) [nucleus] | several | - | - | -
r_1737: dGDP transport | dGDP [cytoplasm] <=> dGDP [nucleus] | several | - | - | -
r_1751: dUDP diffusion | dUDP [cytoplasm] <=> dUDP [nucleus] | several | - | - | -
r_1752: dUMP transport | dUMP [cytoplasm] <=> dUMP [nucleus] | several | - | - | -
r_1802: GDP transport | GDP [cytoplasm] <=> GDP [nucleus] | several | - | - | -
r_1829: H+ diffusion | H+ [cytoplasm] <=> H+ [nucleus] | several | - | - | -
r_1839: hydrogen peroxide transport | hydrogen peroxide [cytoplasm] <=> hydrogen peroxide [nucleus] | several | - | - | -
r_1849: inositol hexakisphosphate transport | myo-inositol hexakisphosphate [cytoplasm] <=> myo-inositol hexakisphosphate [nucleus] | several | - | - | -
r_1890: L-glutamate transport | L-glutamate [cytoplasm] <=> L-glutamate [nucleus] | several | - | - | -
r_1892: L-glutamine transport | L-glutamine [cytoplasm] <=> L-glutamine [nucleus] | several | - | - | -
r_1966: nicotinamide diffusion | nicotinamide [cytoplasm] <=> nicotinamide [nucleus] | several | - | - | -
r_1970: NMN transport | NMN [cytoplasm] <=> NMN [nucleus] | several | - | - | -
r_2089: UMP transport | UMP [cytoplasm] <=> UMP [nucleus] | several | - | - | -
r_2097: water diffusion | H2O [cytoplasm] <=> H2O [nucleus] | several | - | - | -
r_3632: 1-phosphatidyl-1D-myo-inositol 4,5-bisphosphate (1-16:0, 2-16:1) transport, nucleus-cytoplasm | 1-phosphatidyl-1D-myo-inositol 4,5-bisphosphate (1-16:0, 2-16:1) [nucleus] <=> 1-phosphatidyl-1D-myo-inositol 4,5-bisphosphate (1-16:0, 2-16:1) [cytoplasm] | several | - | - | -
r_3633: 1-phosphatidyl-1D-myo-inositol 4,5-bisphosphate (1-16:1, 2-16:1) transport, nucleus-cytoplasm | 1-phosphatidyl-1D-myo-inositol 4,5-bisphosphate (1-16:1, 2-16:1) [nucleus] <=> 1-phosphatidyl-1D-myo-inositol 4,5-bisphosphate (1-16:1, 2-16:1) [cytoplasm] | several | - | - | -
r_3634: 1-phosphatidyl-1D-myo-inositol 4,5-bisphosphate (1-18:0, 2-16:1) transport, nucleus-cytoplasm | 1-phosphatidyl-1D-myo-inositol 4,5-bisphosphate (1-18:0, 2-16:1) [nucleus] <=> 1-phosphatidyl-1D-myo-inositol 4,5-bisphosphate (1-18:0, 2-16:1) [cytoplasm] | several | - | - | -
r_3635: 1-phosphatidyl-1D-myo-inositol 4,5-bisphosphate (1-18:1, 2-16:1) transport, nucleus-cytoplasm | 1-phosphatidyl-1D-myo-inositol 4,5-bisphosphate (1-18:1, 2-16:1) [nucleus] <=> 1-phosphatidyl-1D-myo-inositol 4,5-bisphosphate (1-18:1, 2-16:1) [cytoplasm] | several | - | - | -
r_3636: 1-phosphatidyl-1D-myo-inositol 4,5-bisphosphate (1-16:0, 2-18:1) transport, nucleus-cytoplasm | 1-phosphatidyl-1D-myo-inositol 4,5-bisphosphate (1-16:0, 2-18:1) [nucleus] <=> 1-phosphatidyl-1D-myo-inositol 4,5-bisphosphate (1-16:0, 2-18:1) [cytoplasm] | several | - | - | -
r_3637: 1-phosphatidyl-1D-myo-inositol 4,5-bisphosphate (1-16:1, 2-18:1) transport, nucleus-cytoplasm | 1-phosphatidyl-1D-myo-inositol 4,5-bisphosphate (1-16:1, 2-18:1) [nucleus] <=> 1-phosphatidyl-1D-myo-inositol 4,5-bisphosphate (1-16:1, 2-18:1) [cytoplasm] | several | - | - | -
r_3638: 1-phosphatidyl-1D-myo-inositol 4,5-bisphosphate (1-18:0, 2-18:1) transport, nucleus-cytoplasm | 1-phosphatidyl-1D-myo-inositol 4,5-bisphosphate (1-18:0, 2-18:1) [nucleus] <=> 1-phosphatidyl-1D-myo-inositol 4,5-bisphosphate (1-18:0, 2-18:1) [cytoplasm] | several | - | - | -
r_3639: 1-phosphatidyl-1D-myo-inositol 4,5-bisphosphate (1-18:1, 2-18:1) transport, nucleus-cytoplasm | 1-phosphatidyl-1D-myo-inositol 4,5-bisphosphate (1-18:1, 2-18:1) [nucleus] <=> 1-phosphatidyl-1D-myo-inositol 4,5-bisphosphate (1-18:1, 2-18:1) [cytoplasm] | several | - | - | -
r_3640: diglyceride (1-16:0, 2-16:1) transport, nucleus-cytoplasm | diglyceride (1-16:0, 2-16:1) [nucleus] <=> diglyceride (1-16:0, 2-16:1) [cytoplasm] | several | - | - | -
r_3641: diglyceride (1-16:1, 2-16:1) transport, nucleus-cytoplasm | diglyceride (1-16:1, 2-16:1) [nucleus] <=> diglyceride (1-16:1, 2-16:1) [cytoplasm] | several | - | - | -
r_3642: diglyceride (1-18:0, 2-16:1) transport, nucleus-cytoplasm | diglyceride (1-18:0, 2-16:1) [nucleus] <=> diglyceride (1-18:0, 2-16:1) [cytoplasm] | several | - | - | -
r_3643: diglyceride (1-18:1, 2-16:1) transport, nucleus-cytoplasm | diglyceride (1-18:1, 2-16:1) [nucleus] <=> diglyceride (1-18:1, 2-16:1) [cytoplasm] | several | - | - | -
r_3644: diglyceride (1-16:0, 2-18:1) transport, nucleus-cytoplasm | diglyceride (1-16:0, 2-18:1) [nucleus] <=> diglyceride (1-16:0, 2-18:1) [cytoplasm] | several | - | - | -
r_3645: diglyceride (1-16:1, 2-18:1) transport, nucleus-cytoplasm | diglyceride (1-16:1, 2-18:1) [nucleus] <=> diglyceride (1-16:1, 2-18:1) [cytoplasm] | several | - | - | -
r_3646: diglyceride (1-18:0, 2-18:1) transport, nucleus-cytoplasm | diglyceride (1-18:0, 2-18:1) [nucleus] <=> diglyceride (1-18:0, 2-18:1) [cytoplasm] | several | - | - | -
r_3647: diglyceride (1-18:1, 2-18:1) transport, nucleus-cytoplasm | diglyceride (1-18:1, 2-18:1) [nucleus] <=> diglyceride (1-18:1, 2-18:1) [cytoplasm] | several | - | - | -
r_4603: ADP-ribose transport | ADP-ribose [cytoplasm] <=> ADP-ribose [nucleus] | several | - | - | -
r_4610: UDP transport | UDP [cytoplasm] <=> UDP [nucleus] | several | - | - | -
r_4612: TRX1 disulphide transport | TRX1 disulphide [cytoplasm] <=> TRX1 disulphide [nucleus] | several | - | - | -
r_4614: (R)-acetoin transport | (R)-acetoin [cytoplasm] + H+ [cytoplasm] <=> H+ [nucleus] + (R)-acetoin [nucleus] | several | - | - | -
r_4617: S-adenosyl-L-methionine transport | S-adenosyl-L-methionine [cytoplasm] <=> S-adenosyl-L-methionine [nucleus] | several | - | - | -
r_4746: polyphosphate transport, c-n | H+ [cytoplasm] + polyphosphate [cytoplasm] <=> H+ [nucleus] + polyphosphate [nucleus] | several | - | - | -